One subsystem of Lactobacillus plantarum strain FBR5 (Tjmoutinho/Lactobacillus), a genome-scale metabolic model of Lactiplantibacillus plantarum: 7 reactions and 8 genes.
The model file names no subsystems; reactions are grouped by the subsystem or pathway that their identifiers have in BiGG, VMH, KEGG or MetaCyc, so a group may be only a fragment of its pathway.

- 2-Oxoglutarate + L-Tyrosine <-> L-Glutamate + p-hydroxyphenylpyruvate in the cytosol. L-Tyrosine:2-oxoglutarate aminotransferase (EC 2.6.1.1, 2.6.1.5, 2.6.1.57), encoded by (1590_._196_._peg_._109 or 1590_._196_._peg_._111 or 1590_._196_._peg_._1543 or 1590_._196_._peg_._1796 or 1590_._196_._peg_._2260 or 1590_._196_._peg_._486 or 1590_._196_._peg_._487) or 1590_._196_._peg_._595.
- S-Adenosyl-L-methionine + 2-Octaprenyl-6-methoxy-1,4-benzoquinone -> S-Adenosyl-homocysteine + H+ + 2-Octaprenyl-3-methyl-6-methoxy-1,4-benzoquinone in the cytosol. rxn03397_c (EC 2.1.1.201), no gene assigned.
- NADPH + O2 + H+ + 2-Octaprenyl-3-methyl-6-methoxy-1,4-benzoquinone -> H2O + NADP + 2-Octaprenyl-3-methyl-5-hydroxy-6-methoxy-1,4-benzoquinone in the cytosol. 2-Octaprenyl-3-methyl-6-methoxy-1,4-benzoquinone ,NADPH2:oxygen oxidoreductase (EC 1.14.13.-), no gene assigned.
- S-Adenosyl-L-methionine + 2-Octaprenyl-3-methyl-5-hydroxy-6-methoxy-1,4-benzoquinone -> S-Adenosyl-homocysteine + H+ + Ubiquinone-8 in the cytosol. 3-demethylubiquinone-9 3-o-methyltransferase (EC 2.1.1.64), no gene assigned.
- S-Adenosyl-L-methionine + 2-Octaprenyl-6-hydroxyphenol -> S-Adenosyl-homocysteine + H+ + 2-Octaprenyl-6-methoxyphenol in the cytosol. S-adenosyl-L-methionine:3-(all-trans-octaprenyl)benzene-1,2-diol 2-O-methyltransferase (EC 2.1.1.222), no gene assigned.
- 4-Hydroxybenzoate + Farnesylfarnesylgeraniol -> PPi + H+ + 3-Octaprenyl-4-hydroxybenzoate in the cytosol. all-trans-octaprenyl-diphosphate:4-hydroxybenzoate 3-octaprenyltransferase (EC 2.5.1.-, 2.5.1.39), no gene assigned.
- H+ + 3-Octaprenyl-4-hydroxybenzoate -> CO2 + 2-Octaprenylphenol in the cytosol. 3-octaprenyl-4-hydroxybenzoate carboxy-lyase (EC 4.1.1.-), no gene assigned.

Genes: 1590_._196_._peg_._109, 1590_._196_._peg_._111, 1590_._196_._peg_._1543, 1590_._196_._peg_._1796, 1590_._196_._peg_._2260, 1590_._196_._peg_._486, 1590_._196_._peg_._487, 1590_._196_._peg_._595

Subsystem: Ubiquinone and other terpenoid-quinone biosynthesis